EMBL GEMs Arcobacter butzleri RM4018: Alternate Carbon Metabolism
Organism: Arcobacter butzleri RM4018
31 reactions and 31 genes.
The model file names no subsystems; reactions are grouped by the subsystem or pathway that their identifiers have in BiGG, VMH, KEGG or MetaCyc, so a group may be only a fragment of its pathway.

reaction | equation | compartment | EC | gene rule | PMID
A5PISO: Arabinose-5-phosphate isomerase | D-Ribulose 5-phosphate ⇌ D-Arabinose 5-phosphate | cytosol | 5.3.1.13 | ABU_RS00255 [WP_012011963_1] | -
ACNML: N-Acetylneuraminate lyase | N-Acetylneuraminate → N-Acetyl-D-mannosamine + Pyruvate | cytosol | 4.1.3.3 | - | -
AMANK: N-acetyl-D-mannosamine kinase | N-Acetyl-D-mannosamine + ATP → N-Acetyl-D-mannosamine 6-phosphate + ADP + H+ | cytosol | 2.7.1.60 | - | -
AMANAPEr: N-acetylmannosamine 6-phosphate epimerase | N-Acetyl-D-mannosamine 6-phosphate ⇌ N-Acetyl-D-glucosamine 6-phosphate | cytosol | 5.1.3.9 | - | -
MCITL2: Methylisocitrate lyase | Methylisocitrate ⇌ Pyruvate + Succinate | cytosol | 4.1.3.30 | prpB [WP_004510331_1] | -
ALCD19: Alcohol dehydrogenase (glycerol) | D-Glyceraldehyde + H+ + Nicotinamide adenine dinucleotide - reduced ⇌ Glycerol + Nicotinamide adenine dinucleotide | cytosol | 1.1.1.72 | - | -
ALCD4: Alcohol dehydrogenase (butanol) | Nicotinamide adenine dinucleotide + Butanol ⇌ Butanal + H+ + Nicotinamide adenine dinucleotide - reduced | cytosol | 1.1.1, 1.1.1.- | - | -
ALDD4: Aldehyde dehydrogenase (butanal, NAD) | Butanal + H2O + Nicotinamide adenine dinucleotide → Butyrate (n-C4:0) + 2 H+ + Nicotinamide adenine dinucleotide - reduced | cytosol | - | ABU_RS10710 [WP_012148010_1] | -
ALDD3y: Aldehyde dehydrogenase (propanal, NADP) | H2O + Nicotinamide adenine dinucleotide phosphate + Propanal → 2 H+ + Nicotinamide adenine dinucleotide phosphate - reduced + Propionate (n-C3:0) | cytosol | - | ABU_RS01890 [WP_012012208_1] | -
PPAKr: Propionate kinase | ADP + Propanoyl phosphate ⇌ ATP + Propionate (n-C3:0) | cytosol | 2.7.2.15 | ABU_RS02460 [WP_004510562_1] or ABU_RS02470 [WP_004510564_1] or ABU_RS02480 [WP_012012306_1] | -
ARABDI: L-fucose isomerase | D Arabinose ⇌ D-Ribulose | cytosol | 5.3.1.3 | ABU_RS02295 [WP_041644871_1] | -
CDGUNPD: 3,5-cyclic-nucleotide phosphodiesterase | H2O + Cyclic diguanosine monophosphate → H+ + 5-Phosphoguanylyl(3->5)guanosine | cytosol | - | ABU_RS01750 [WP_012012183_1] or ABU_RS02265 [WP_012012269_1] or ABU_RS04155 [WP_012012571_1] or ABU_RS04440 [WP_012012614_1] or ABU_RS04645 [WP_012012651_1] or ABU_RS04980 [WP_012012710_1] or ABU_RS06350 [WP_012012948_1] or ABU_RS07765 [WP_012013186_1] or ABU_RS11905 [WP_012148149_1] | -
DHEDAA: 2,4-dihydroxyhept-2-ene-1,7-dioic acid aldolase | 2,4-Dihydroxyhept-2-enedioate → Pyruvate + Succinic semialdehyde | cytosol | 4.1.2.52 | - | -
G3PD2: Glycerol-3-phosphate dehydrogenase (NADP) | Glycerol 3-phosphate + Nicotinamide adenine dinucleotide phosphate ⇌ Dihydroxyacetone phosphate + H+ + Nicotinamide adenine dinucleotide phosphate - reduced | cytosol | 1.1.1.94 | ABU_RS00145 [WP_012011947_1] | -
LCADi: Lactaldehyde dehydrogenase | H2O + L-Lactaldehyde + Nicotinamide adenine dinucleotide → 2 H+ + L-Lactate + Nicotinamide adenine dinucleotide - reduced | cytosol | 1.2.1.22 | ABU_RS01890 [WP_012012208_1] or ABU_RS10710 [WP_012148010_1] | -
MCITS: 2-methylcitrate synthase | H2O + Oxaloacetate + Propanoyl-CoA → 2-Methylcitrate + Coenzyme A + H+ | cytosol | 2.3.3.5 | prpC [WP_004510332_1] | -
MCITD: 2-methylcitrate dehydratase | 2-Methylcitrate → Cis-2-Methylaconitate + H2O | cytosol | 4.2.1.79 | - | -
MICITDr: 2-methylisocitrate dehydratase | Cis-2-Methylaconitate + H2O ⇌ Methylisocitrate | cytosol | 4.2.1.99 | ABU_RS07180 [WP_004509670_1] or acnD [WP_004510333_1] | -
PGLYCP: Phosphoglycolate phosphatase | 2-Phosphoglycolate + H2O → Glycolate + Phosphate | cytosol | 3.1.3.18 | ABU_RS00485 [WP_012011998_1] or ABU_RS06950 [WP_012013054_1] or ABU_RS10735 [WP_041645018_1] | -
PGMT: Phosphoglucomutase | D-Glucose 1-phosphate ⇌ D-Glucose 6-phosphate | cytosol | 5.4.2.5 | ABU_RS07220 [WP_004509678_1] or ABU_RS06950 [WP_012013054_1] | -
PMANM: Phosphomannomutase | D-Mannose 1-phosphate ⇌ D-Mannose 6-phosphate | cytosol | 5.4.2.8 | ABU_RS04205 [WP_012012579_1] | -
PPPNDO: Phenylpropanoate Dioxygenase | H+ + Nicotinamide adenine dinucleotide - reduced + O2 + Phenylpropanoate → Cis-3-(3-carboxyethyl)-3,5-cyclohexadiene-1,2-diol + Nicotinamide adenine dinucleotide | cytosol | 1.14.12.19 | - | -
DHPPD: 2,3-dihydroxyphenylpropionate dehydrogenase | Cis-3-(3-carboxyethyl)-3,5-cyclohexadiene-1,2-diol + Nicotinamide adenine dinucleotide → 3-(2,3-Dihydroxyphenyl)propanoate + H+ + Nicotinamide adenine dinucleotide - reduced | cytosol | 1.3.1.87 | - | -
HPPPNDO: 2,3-dihydroxypheylpropionate 1,2-dioxygenase | 3-(2,3-Dihydroxyphenyl)propanoate + O2 → H+ + 2-Hydroxy-6-oxonona-2,4-diene-1,9-dioate | cytosol | 1.13.11.16 | - | -
HKNDDH: 2-hydroxy-6-ketonona-2,4-dienedioic acid hydrolase | H2O + 2-Hydroxy-6-oxonona-2,4-diene-1,9-dioate → H+ + 2-Oxopent-4-enoate + Succinate | cytosol | 3.7.1.14 | ABU_RS05730 [WP_012012844_1] | -
OP4ENH: 2-oxopent-4-enoate hydratase | H2O + 2-Oxopent-4-enoate → 4-Hydroxy-2-oxopentanoate | cytosol | 4.2.1.80 | - | -
HOPNTAL: 4-hydroxy-2-oxopentanoate aldolase | 4-Hydroxy-2-oxopentanoate → Acetaldehyde + Pyruvate | cytosol | 4.1.3.39 | ABU_RS07430 [WP_004509720_1] | -
ALDD2x: Aldehyde dehydrogenase (acetaldehyde, NAD) | Acetaldehyde + H2O + Nicotinamide adenine dinucleotide → Acetate + 2 H+ + Nicotinamide adenine dinucleotide - reduced | cytosol | 1.2.1.5 | ABU_RS01890 [WP_012012208_1] or ABU_RS10710 [WP_012148010_1] | -
ALDD2y: Aldehyde dehydrogenase (acetaldehyde, NADP) | Acetaldehyde + H2O + Nicotinamide adenine dinucleotide phosphate → Acetate + 2 H+ + Nicotinamide adenine dinucleotide phosphate - reduced | cytosol | 1.2.1.5 | ABU_RS01890 [WP_012012208_1] | -
PTA2: Phosphate acetyltransferase | Phosphate + Propanoyl-CoA → Coenzyme A + Propanoyl phosphate | cytosol | 2.3.1.8 | pta [WP_012012304_1] | -
UDPG4E: UDPglucose 4-epimerase | UDPglucose ⇌ UDPgalactose | cytosol | 5.1.3.2 | WP_012012434.1 or pglF [WP_012012464_1] | -

Genes: ABU_RS00255, ABU_RS01890, ABU_RS10710, ABU_RS02295, ABU_RS01750, ABU_RS02265, ABU_RS04155, ABU_RS04440, ABU_RS04645, ABU_RS04980, ABU_RS06350, ABU_RS07765, ABU_RS11905, ABU_RS00145, ABU_RS05730, ABU_RS07430, prpB, prpC, ABU_RS07180, acnD, ABU_RS00485, ABU_RS06950, ABU_RS10735, ABU_RS07220, ABU_RS04205, ABU_RS02460, ABU_RS02470, ABU_RS02480, pta, WP_012012434.1, pglF